bisabolene biosynthesis (engineered) in Methanosphaera stadtmanae DSM 3091
Subsystem of Generated by homology with MetaCyc database (JunGeng/Microbiota-D3), a genome-scale metabolic model of Methanosphaera stadtmanae DSM 3091. It holds 3 reactions and 2 genes.

1. isopentenyl-diphosphate Delta-isomerase;isopentenyl-diphosphate delta-isomerase;isopentenyl diphosphate isomerase;isopentenyl pyrophosphate isomerase;IPP isomerase, EC 5.3.3.2
   isopentenyl diphosphate <-> dimethylallyl diphosphate  (system)
   Genes: fni [WP_011406444.1]

2. geranyl pyrophosphate synthase;dimethylallyltransferase;geranylpyrophosphate synthase;geranyl diphosphate synthase;dimethylallyltranstransferase, EC 2.5.1.1
   dimethylallyl diphosphate + isopentenyl diphosphate -> geranyl diphosphate + diphosphate  (system)
   Genes: WP_143740883.1

3. farnesyl diphosphate synthase;omega,E,E-farnesyl diphosphate synthase;farnesyl pyrophosphate synthase, EC 2.5.1.10
   isopentenyl diphosphate + geranyl diphosphate -> (2E,6E)-farnesyl diphosphate + diphosphate  (system)
   Genes: WP_143740883.1

Genes: fni, WP_143740883.1